One subsystem of AGORA2 Escherichia coli KTE80, a genome-scale metabolic model of Escherichia coli KTE80, version 2.01: 8 reactions and 18 genes.

reaction | equation | compartment | EC | gene rule | PMID
Aminobutyraldehyde Dehydrogenase | 4-Aminobutanal + H2O + NAD+ → 4-Aminobutanoate + 2 H+ + NADH | cytosol | 1.2.1.-, 1.2.1.19, 1.2.1.3 | (WP_001309845.1 or WP_001075682.1 or WP_000115926.1 or WP_000153502.1) or A1UW_RS23375 or (WP_000799946.1 or WP_001289182.1 or A1UW_RS12800) or A1UW_RS23500 | -
4-Aminobutyraldehyde:nad[c]+ oxidoreductase | 4-Aminobutanal + H2O + NADP+ ⇌ 4-Aminobutanoate + 2 H+ + NADPH | cytosol | 1.2.1.3 | WP_000115926.1 or WP_000153502.1 or WP_001309845.1 or WP_001075682.1 | -
Aspartate 1-Decarboxylase | L-aspartate + H+ → beta-alanine + CO2 | cytosol | 4.1.1.11, 4.1.1.15 | 1182687.3.5155.peg | -
beta-Alanyl-N(pai)-methyl-L-histidine hydrolase | Anserine + H2O ⇌ 3-Methylhistidine + beta-alanine | cytosol | - | WP_000444561.1 | -
N-(D-1-carboxyethyl)-beta-alanine:NAD+ oxidoreductase(beta-alanine-forming) | beta-Alanopine + H2O + NAD+ ⇌ beta-alanine + H+ + NADH + Pyruvate | cytosol | - | WP_000624375.1 or A1UW_RS0126250 | -
N-Acetyl-beta-alanine amidohydrolase | H2O + N-Acetyl-beta-alanine ⇌ Acetate + beta-alanine | cytosol | - | WP_001309781.1 or WP_000271154.1 or A1UW_RS03290 | -
beta-Alanyl-CoA cmmonia-lyase | beta-Alanyl-CoA ⇌ H+ + Ammonium + acryloyl-CoA(4-) | cytosol | - | WP_001230087.1 or A1UW_RS09720 | -
Beta-Aminopropion Aldehyde:NAD+ Oxidoreductase | beta-Aminopropion aldehyde + H2O + NAD+ → beta-alanine + 2 H+ + NADH | cytosol | - | (WP_000115926.1 or WP_000153502.1 or WP_001309845.1 or WP_001075682.1) or A1UW_RS23500 | -

Subsystem: Beta-alanine metabolism